Path2Models BMID000000140210: Reactions with no subsystem (part 7 of 7)
Organism: Streptomyces scabies (strain 87.22)
846 reactions and 815 genes.

- beta-D-fructofuranose + beta-D-glucose 6-phosphate(2-) <=> sucrose 6(F)-phosphate(2-) + H2O in the intracellular. MNXR19759_i (EC 3.2.1.26), encoded by MetaCyc_GJ76_8268_MONOMER.
- H2O + XXLG xyloglucan oligosaccharide <=> beta-D-galactose + XXXG xyloglucan oligosaccharide in the intracellular. MNXR22116_i (EC 3.2.1.23), encoded by MetaCyc_GJ76_697_MONOMER or MetaCyc_GJ76_2451_MONOMER or MetaCyc_GJ76_4291_MONOMER or MetaCyc_GJ76_5642_MONOMER or MetaCyc_GJ76_7591_MONOMER or MetaCyc_GJ76_8175_MONOMER or MetaCyc_GJ76_8560_MONOMER.
- H2O + XLXG xyloglucan oligosaccharide <=> beta-D-galactose + XXXG xyloglucan oligosaccharide in the intracellular. MNXR22117_i (EC 3.2.1.23), encoded by MetaCyc_GJ76_697_MONOMER or MetaCyc_GJ76_2451_MONOMER or MetaCyc_GJ76_4291_MONOMER or MetaCyc_GJ76_5642_MONOMER or MetaCyc_GJ76_7591_MONOMER or MetaCyc_GJ76_8175_MONOMER or MetaCyc_GJ76_8560_MONOMER.
- 2 H2O + XLLG xyloglucan oligosaccharide <=> 2 beta-D-galactose + XXXG xyloglucan oligosaccharide in the intracellular. MNXR22118_i (EC 3.2.1.23), encoded by MetaCyc_GJ76_697_MONOMER or MetaCyc_GJ76_2451_MONOMER or MetaCyc_GJ76_4291_MONOMER or MetaCyc_GJ76_5642_MONOMER or MetaCyc_GJ76_7591_MONOMER or MetaCyc_GJ76_8175_MONOMER or MetaCyc_GJ76_8560_MONOMER.
- H2O + a beta-D-galactoside <=> beta-D-galactose + a non galactosylated galactose acceptor in the intracellular. MNXR61701_i (EC 3.2.1.23), encoded by MetaCyc_GJ76_697_MONOMER or MetaCyc_GJ76_1846_MONOMER or MetaCyc_GJ76_2451_MONOMER or MetaCyc_GJ76_4291_MONOMER or MetaCyc_GJ76_5642_MONOMER or MetaCyc_GJ76_7591_MONOMER or MetaCyc_GJ76_8175_MONOMER or MetaCyc_GJ76_8560_MONOMER.
- beta-D-galactose <=> alpha-D-galactose in the intracellular. MNXR8754_i (EC 5.1.3.3, 5.1.3.-), encoded by MetaCyc_GJ76_6251_MONOMER.
- H2O + alpha-D-glucose <=> alpha-maltohexaose + alpha-D-glucose in the intracellular. MNXR61734_i (EC 3.2.1.1, 3.2.1.98), encoded by MetaCyc_GJ76_1897_MONOMER or MetaCyc_GJ76_2691_MONOMER or MetaCyc_GJ76_2692_MONOMER or MetaCyc_GJ76_6519_MONOMER or MetaCyc_GJ76_6527_MONOMER or MetaCyc_GJ76_8164_MONOMER or MetaCyc_GJ76_8165_MONOMER or MetaCyc_GJ76_8190_MONOMER.
- H2O + alpha-D-glucose <=> alpha-maltopentaose + alpha-D-glucose in the intracellular. MNXR61869_i (EC 3.2.1.1), encoded by MetaCyc_GJ76_1897_MONOMER or MetaCyc_GJ76_2691_MONOMER or MetaCyc_GJ76_2692_MONOMER or MetaCyc_GJ76_6519_MONOMER or MetaCyc_GJ76_6527_MONOMER or MetaCyc_GJ76_8164_MONOMER or MetaCyc_GJ76_8165_MONOMER or MetaCyc_GJ76_8190_MONOMER.
- phosphate + alpha-D-glucose <=> alpha-D-glucose 1-phosphate(2-) + alpha-D-glucose in the intracellular. MNXR63885_i (EC 2.4.1.1), encoded by MetaCyc_GJ76_2689_MONOMER or MetaCyc_GJ76_2703_MONOMER or MetaCyc_GJ76_2709_MONOMER or MetaCyc_GJ76_3358_MONOMER.
- a long-linear glucan + alpha-D-glucose <=> a short glucan in the intracellular. MNXR22483_i (EC 2.4.1.25), encoded by MetaCyc_GJ76_5823_MONOMER.
- H2O + a long-linear glucan <=> a short glucan in the intracellular. MNXR22480_i (EC 3.2.1.1), encoded by MetaCyc_GJ76_1897_MONOMER or MetaCyc_GJ76_2691_MONOMER or MetaCyc_GJ76_2692_MONOMER or MetaCyc_GJ76_6519_MONOMER or MetaCyc_GJ76_6527_MONOMER or MetaCyc_GJ76_8164_MONOMER or MetaCyc_GJ76_8165_MONOMER or MetaCyc_GJ76_8190_MONOMER.
- beta-D-glucose 1-phosphate(2-) <=> alpha-D-glucose 1-phosphate(2-) in the intracellular. MNXR37313_i, no gene assigned.
- a linear malto-oligosaccharide + phosphate <=> a linear malto-oligosaccharide + alpha-D-glucose 1-phosphate(2-) in the intracellular. MNXR37560_i (EC 2.4.1.1), encoded by MetaCyc_GJ76_2689_MONOMER or MetaCyc_GJ76_2703_MONOMER or MetaCyc_GJ76_2709_MONOMER or MetaCyc_GJ76_3358_MONOMER.
- a long-linear glucan + phosphate <=> a long-linear glucan + alpha-D-glucose 1-phosphate(2-) in the intracellular. MNXR37629_i (EC 2.4.1.1), encoded by MetaCyc_GJ76_2689_MONOMER or MetaCyc_GJ76_2703_MONOMER or MetaCyc_GJ76_2709_MONOMER or MetaCyc_GJ76_3358_MONOMER.
- beta-lactam + H2O <=> a substituted β-amino acid in the intracellular. beta-Lactamhydrolase (EC 3.5.2.6), encoded by MetaCyc_GJ76_230_MONOMER or MetaCyc_GJ76_2589_MONOMER or MetaCyc_GJ76_3754_MONOMER or MetaCyc_GJ76_4485_MONOMER or MetaCyc_GJ76_5085_MONOMER or MetaCyc_GJ76_5454_MONOMER.
- cellodextrin <=> cellulose + H2O in the intracellular. MNXR49662_i (EC 3.2.1.4), encoded by MetaCyc_GJ76_565_MONOMER or MetaCyc_GJ76_840_MONOMER or MetaCyc_GJ76_1555_MONOMER or MetaCyc_GJ76_1610_MONOMER or MetaCyc_GJ76_1611_MONOMER or MetaCyc_GJ76_1612_MONOMER or MetaCyc_GJ76_2452_MONOMER or MetaCyc_GJ76_3522_MONOMER or MetaCyc_GJ76_3588_MONOMER or MetaCyc_GJ76_4984_MONOMER or MetaCyc_GJ76_7422_MONOMER or MetaCyc_GJ76_8447_MONOMER or MetaCyc_GJ76_8463_MONOMER or MetaCyc_GJ76_8815_MONOMER or MetaCyc_GJ76_8817_MONOMER or MetaCyc_GJ76_8818_MONOMER or MetaCyc_GJ76_8819_MONOMER.
- H2O + Asn-tRNA(Asn) <=> 2 H(+) + L-asparagine zwitterion + tRNA(Asn) in the intracellular. MNXR62606_i (EC 3.1.1.29), encoded by MetaCyc_GJ76_4851_MONOMER or MetaCyc_GJ76_5285_MONOMER.
- H2O + N-substituted aminoacyl-tRNA <=> an N-substituted amino acid + polynucleotide in the intracellular. MNXR61873_i (EC 3.1.1.29), encoded by MetaCyc_GJ76_4851_MONOMER or MetaCyc_GJ76_5285_MONOMER.
- H2O + N(omega),N(omega)-dimethyl-L-arginine <=> L-citrulline zwitterion + dimethylaminium in the intracellular. Nomega,Nomega'-dimethyl-L-arginine dimethylamidohydrolase (EC 3.5.3.18), encoded by MetaCyc_GJ76_1278_MONOMER.
- (6R)-5,10-methenyltetrahydrofolate + ADP + phosphate <=> (6S)-5-formyltetrahydrofolate(2-) + ATP in the intracellular. MNXR2316_i (EC 6.3.3.2), encoded by MetaCyc_GJ76_5181_MONOMER.
- S-methyl-5-thio-D-ribulose 1-phosphate(2-) <=> 1-methylthio-xylulose 5-phosphate: C6H11O7PS in the intracellular. RXN-14006, no gene assigned.
- 3-trans,5-cis-tetradecadienoyl-CoA <=> 2-trans,5-cis-tetradecadienoyl-CoA in the intracellular. MNXR63919_i, no gene assigned.
- H2O + 2-trans,5-cis-tetradecadienoyl-CoA <=> 3-hydroxy-5-cis-tetradecenoyl-CoA in the intracellular. MNXR24269_i, encoded by MetaCyc_GJ76_721_MONOMER or MetaCyc_GJ76_1247_MONOMER or MetaCyc_GJ76_2674_MONOMER or MetaCyc_GJ76_3344_MONOMER or MetaCyc_GJ76_5006_MONOMER or MetaCyc_GJ76_6728_MONOMER or MetaCyc_GJ76_6951_MONOMER or MetaCyc_GJ76_8312_MONOMER or MetaCyc_GJ76_8756_MONOMER.
- H2O + a (1→4)-β-D-xylan <=> xylotetraose in the intracellular. MNXR61727_i (EC 3.2.1.8), encoded by MetaCyc_GJ76_568_MONOMER or MetaCyc_GJ76_3522_MONOMER or MetaCyc_GJ76_3588_MONOMER or MetaCyc_GJ76_7122_MONOMER or MetaCyc_GJ76_7759_MONOMER or MetaCyc_GJ76_7773_MONOMER or MetaCyc_GJ76_7781_MONOMER or MetaCyc_GJ76_8032_MONOMER.
- H2O + xylotetraose <=> beta-D-xylose in the intracellular. MNXR61705_i (EC 3.2.1.37), encoded by MetaCyc_GJ76_3527_MONOMER or MetaCyc_GJ76_7565_MONOMER.
- trehalose-cis-keto-mono-mycolate + phosphate <=> 6-O-cis-keto-mycolyl-trehalose-6-phosphate + H2O in the intracellular. MNXR24435_i (EC 3.1.3.12), encoded by MetaCyc_GJ76_4916_MONOMER.
- alpha,alpha'-trehalose 6-mycolate + phosphate <=> 6-O-mycolyl-trehalose-6-phosphate + H2O in the intracellular. MNXR24432_i (EC 3.1.3.12), encoded by MetaCyc_GJ76_4916_MONOMER.
- trehalose-trans-keto-mono-mycolate + phosphate <=> 6-O-trans-keto-mycolyl-trehalose-6-phosphate + H2O in the intracellular. MNXR24436_i (EC 3.1.3.12), encoded by MetaCyc_GJ76_4916_MONOMER.
- trehalose-cis-methoxy-mono-mycolate + phosphate <=> 6-O-cis-methoxy-mycolyl-trehalose-6-phosphate + H2O in the intracellular. MNXR24433_i (EC 3.1.3.12), encoded by MetaCyc_GJ76_4916_MONOMER.
- trehalose-trans-methoxy-mono-mycolate + phosphate <=> 6-O-trans-methoxy-mycolyl-trehalose-6-phosphate + H2O in the intracellular. MNXR24434_i (EC 3.1.3.12), encoded by MetaCyc_GJ76_4916_MONOMER.
- H2O + 5-chloro-4-hydroxy-2-oxopentanoate <=> 5-chloro-5-deoxy-D-ribonate in the intracellular. MNXR21669_i (EC 4.2.1.-), encoded by MetaCyc_GJ76_3812_MONOMER or MetaCyc_GJ76_6898_MONOMER or MetaCyc_GJ76_8652_MONOMER.
- H(+) + 5-chloro-5-deoxy-D-ribonate <=> 5-chloro-5-deoxy-D-ribono-γ-lactone + H2O in the intracellular. MNXR21666_i, no gene assigned.
- CMP + H2O <=> cytidine + phosphate in the intracellular. RXN-14026, encoded by MetaCyc_GJ76_4831_MONOMER or MetaCyc_GJ76_6738_MONOMER or MetaCyc_GJ76_8620_MONOMER.
- H2O + salicyl-6-hydroxy-2-cyclohexene-on-oyl <=> H(+) + salicyl alcohol + 6-hydroxy-2-cyclohexen-one-carboxylate in the intracellular. MNXR22021_i (EC 3.1.1.1), encoded by MetaCyc_GJ76_1860_MONOMER or MetaCyc_GJ76_2171_MONOMER or MetaCyc_GJ76_8607_MONOMER.
- H2O + benzyl-6-hydroxy-2-cyclohexene-on-oyl <=> H(+) + benzyl alcohol + 6-hydroxy-2-cyclohexen-one-carboxylate in the intracellular. MNXR22022_i (EC 3.1.1.1), encoded by MetaCyc_GJ76_1860_MONOMER or MetaCyc_GJ76_2171_MONOMER or MetaCyc_GJ76_8607_MONOMER.
- an NDP-2,6-dideoxy-D-threo-4-hexulose <=> an NDP-2,6-dideoxy-L-erythro-4-hexulose in the intracellular. MNXR21845_i (EC 5.3.1.-), no gene assigned.
- H2O + 3-trans,5-cis-tetradecadienoyl-CoA <=> H(+) + CoA + 3-trans,5-cis-tetradecadienoate in the intracellular. MNXR63918_i (EC 3.1.2.-), encoded by MetaCyc_GJ76_5677_MONOMER or MetaCyc_GJ76_7834_MONOMER or MetaCyc_GJ76_8598_MONOMER.
- H(+) + H2O + N-methylmyosmine <=> H(+) + pseudooxynicotine in the intracellular. MNXR62778_i, no gene assigned.
- H(+) + serine zwitterion + phosphate <=> H(+) + O-phosphonatooxyserine(2-) + H2O in the intracellular. MNXR56429_i (EC 3.1.3.3), encoded by MetaCyc_GJ76_3791_MONOMER or MetaCyc_GJ76_6993_MONOMER.
- 2 H2O + 2 a phenoxyl radical of a phenolic donor <=> a phenolic donor + hydrogen peroxide in the intracellular. MNXR20621_i (EC 1.11.1.7), encoded by MetaCyc_GJ76_905_MONOMER or MetaCyc_GJ76_4525_MONOMER.
- H2O + phenoxy radical VI <=> 2 H(+) + phenoxy radical VII + hydrogen peroxide in the intracellular. MNXR21218_i (EC 1.11.2.-), encoded by MetaCyc_GJ76_905_MONOMER or MetaCyc_GJ76_4525_MONOMER.
- H2O + phenoxy radical VI <=> phenoxy radical VIII + hydrogen peroxide in the intracellular. MNXR21219_i (EC 1.11.2.-), encoded by MetaCyc_GJ76_905_MONOMER or MetaCyc_GJ76_4525_MONOMER.
- ATP + double-stranded DNA <=> a negatively supercoiled DNA + ADP + phosphate in the intracellular. MNXR61838_i (EC 5.99.1.3), encoded by MetaCyc_GJ76_4447_MONOMER or MetaCyc_GJ76_4448_MONOMER.
- a negatively supercoiled DNA <=> a relaxed DNA in the intracellular. MNXR20040_i (EC 5.99.1.2), encoded by MetaCyc_GJ76_3957_MONOMER.
- actinorhodin intermediate <=> 2 Dihydrokalafungin in the intracellular. MNXR63995_i, no gene assigned.
- octaketide <=> a (1'-hydroxy-3',5'-dioxo-2'-(3''-oxobutanoyl)cyclohexyl)-3,5-dioxohexanethioate-[PKS-acp] in the intracellular. MNXR63993_i (EC 2.3.1.-), no gene assigned.
- alpha-lactose <=> beta-(1->6)-galactobiose in the intracellular. MNXR63914_i (EC 3.2.1.-), encoded by MetaCyc_GJ76_697_MONOMER or MetaCyc_GJ76_2451_MONOMER or MetaCyc_GJ76_4291_MONOMER or MetaCyc_GJ76_5642_MONOMER or MetaCyc_GJ76_7591_MONOMER or MetaCyc_GJ76_8175_MONOMER or MetaCyc_GJ76_8560_MONOMER.
- ATP + cob(I)yrinate a,c-diamide <=> adenosylcob(III)yrinate a,c-diamide + triphosphate(4-) in the intracellular. MNXR62102_i (EC 2.5.1.17), encoded by MetaCyc_GJ76_6939_MONOMER.
- H2O + a (1->5)-α-L-arabinan oligosaccharide <=> beta-L-arabinofuranose in the intracellular. MNXR61714_i (EC 3.2.1.55), encoded by MetaCyc_GJ76_6244_MONOMER or MetaCyc_GJ76_6863_MONOMER or MetaCyc_GJ76_8465_MONOMER.
- H(+) + N-acetyl-D-glucosamine 6-phosphate + ADP <=> N-acetyl-beta-D-glucosamine + ATP in the intracellular. MNXR20567_i (EC 2.7.1.59), no gene assigned.
- N-acetyl-beta-D-glucosamine + 1,6-anhydro-N-acetyl-beta-muramate <=> N-acetyl-β-D-glucosamine(anhydrous)-N-acetylmuramate + H2O in the intracellular. MNXR63890_i (EC 3.2.1.52), encoded by MetaCyc_GJ76_5663_MONOMER.
- GlcNAc-1,6-anhMurNAc-L-Ala-γ-D-Glu-DAP-D-Ala + H2O <=> N-acetyl-β-D-glucosamine(anhydrous)-N-acetylmuramate + L-alanyl-gamma-D-glutamyl-meso-diaminopimelate-D-alanine in the intracellular. MNXR24228_i (EC 3.5.1.28), encoded by MetaCyc_GJ76_6557_MONOMER.
- aldehydo-D-xylose <=> D-xylulose in the intracellular. MNXR32942_i (EC 5.3.1.5), encoded by MetaCyc_GJ76_7819_MONOMER.
- H(+) + D-xylulose 5-phosphate(2-) + ADP <=> ATP + D-xylulose in the intracellular. MNXR5372_i (EC 2.7.1.17), encoded by MetaCyc_GJ76_7818_MONOMER.
- glycolaldehyde + 2-amino-6-(hydroxymethyl)-7,8-dihydropteridin-4-ol <=> 7,8-dihydromonapterin in the intracellular. MNXR62226_i (EC 4.1.2.25), encoded by MetaCyc_GJ76_3856_MONOMER.
- DNA with G-A mismatch <=> DNA with removed adenine mismatch leaving an AP site in the intracellular. MNXR24146_i, encoded by MetaCyc_GJ76_3823_MONOMER.
- an AP(apurinic or apyrimidinic) site created by glycosylic bond cleavage <=> a damaged DNA (purine or pyrimidine) in the intracellular. MNXR24139_i (EC 3.2.2.23), encoded by MetaCyc_GJ76_1106_MONOMER or MetaCyc_GJ76_2530_MONOMER.
- H2O + chitin <=> chitodextrin in the intracellular. MNXR61689_i (EC 3.2.1.14), encoded by MetaCyc_GJ76_2765_MONOMER or MetaCyc_GJ76_7422_MONOMER or MetaCyc_GJ76_8343_MONOMER.
- H2O + chitodextrin <=> beta-D-GlcpNAc-(1->4)-beta-D-GlcpNAc-(1->4)-beta-D-GlcpNAc in the intracellular. MNXR62644_i (EC 3.2.1.14), encoded by MetaCyc_GJ76_2765_MONOMER or MetaCyc_GJ76_7422_MONOMER or MetaCyc_GJ76_8343_MONOMER.
- H2O + beta-D-GlcpNAc-(1->4)-beta-D-GlcpNAc-(1->4)-beta-D-GlcpNAc <=> N-acetyl-D-glucosamine + N,N'-diacetylchitobiose in the intracellular. MNXR62645_i (EC 3.2.1.52), encoded by MetaCyc_GJ76_5663_MONOMER.
- H2O + chitodextrin <=> N,N'-diacetylchitobiose in the intracellular. MNXR62643_i (EC 3.2.1.14), encoded by MetaCyc_GJ76_2765_MONOMER or MetaCyc_GJ76_7422_MONOMER or MetaCyc_GJ76_8343_MONOMER.
- H2O + chitin <=> N,N'-diacetylchitobiose in the intracellular. MNXR37580_i (EC 3.2.1.-), encoded by MetaCyc_GJ76_2765_MONOMER or MetaCyc_GJ76_7422_MONOMER or MetaCyc_GJ76_8343_MONOMER.
- a prolipoprotein + H2O <=> a cleaved lipoprotein signal peptide + lipoprotein in the intracellular. MNXR61799_i (EC 3.4.23.36), encoded by MetaCyc_GJ76_2503_MONOMER or MetaCyc_GJ76_2504_MONOMER or MetaCyc_GJ76_2505_MONOMER or MetaCyc_GJ76_2506_MONOMER.
- cyclobutadipyrimidine <=> DNA-Adjacent-Pyrimidines in the intracellular. MNXR61929_i (EC 4.1.99.3), encoded by MetaCyc_GJ76_8334_MONOMER.
- a cis-Δ3-decenoyl-[acp] <=> a trans-Δ2-decenoyl-[acp] in the intracellular. MNXR20037_i (EC 5.3.3.14), no gene assigned.
- (S)-methylmalonyl-CoA <=> (R)-methylmalonyl-CoA in the intracellular. MNXR62032_i (EC 5.1.99.1), no gene assigned.
- an oligosaccharide + a fucose + a fucose sulfate <=> a fucoidan + H2O in the intracellular. MNXR61709_i (EC 3.2.1.44), encoded by MetaCyc_GJ76_611_MONOMER or MetaCyc_GJ76_911_MONOMER.
- alpha-L-fucopyranose + fragments of immunoglobuline G glycopeptide <=> an immunoglobulin G glycopeptide + H2O in the intracellular. MNXR61684_i (EC 3.2.1.127), encoded by MetaCyc_GJ76_611_MONOMER or MetaCyc_GJ76_911_MONOMER.
- H(+) + D-hexose 6-phosphate + ADP <=> D-hexose + ATP in the intracellular. ATP:D-hexose 6-phosphotransferase (EC 2.7.1.1), encoded by MetaCyc_GJ76_6613_MONOMER.
- H(+) + GMP(3-) + adenosylcobalamin 5'-phosphate <=> adenosylcobinamide-GDP + alpha-ribazole 5'-phosphate(2-) in the intracellular. MNXR11325_i (EC 2.7.8.26), encoded by MetaCyc_GJ76_6567_MONOMER.
- H(+) + a kanamycin-3-phosphate + ADP <=> kanamycins + ATP in the intracellular. MNXR20475_i (EC 2.7.1.95), encoded by MetaCyc_GJ76_4858_MONOMER or MetaCyc_GJ76_6543_MONOMER.
- a tRNA pseudouridine13 <=> a tRNA uridine13 in the intracellular. MNXR9192_i (EC 5.4.99.27), encoded by MetaCyc_GJ76_2426_MONOMER or MetaCyc_GJ76_3549_MONOMER.
- a tRNA pseudouridine32 <=> a tRNA uridine32 in the intracellular. MNXR9193_i (EC 5.4.99.28), encoded by MetaCyc_GJ76_2426_MONOMER or MetaCyc_GJ76_3549_MONOMER.
- a tRNA pseudouridine55 <=> a tRNA uridine55 in the intracellular. MNXR9190_i (EC 5.4.99.25), encoded by MetaCyc_GJ76_2426_MONOMER or MetaCyc_GJ76_3549_MONOMER.
- a tRNA pseudouridine38-40 <=> a tRNA uridine38-40 in the intracellular. MNXR48354_i (EC 5.4.99.12), encoded by MetaCyc_GJ76_2426_MONOMER or MetaCyc_GJ76_3549_MONOMER.
- a tRNA pseudouridine65 <=> a tRNA uridine65 in the intracellular. MNXR9191_i (EC 5.4.99.26), encoded by MetaCyc_GJ76_2426_MONOMER or MetaCyc_GJ76_3549_MONOMER.
- AMP + RNase II substrate with no poly-A tail <=> RNase II poly-A substrate mRNA in the intracellular. MNXR24324_i (EC 3.1.13.1), encoded by MetaCyc_GJ76_4214_MONOMER or MetaCyc_GJ76_5542_MONOMER or MetaCyc_GJ76_5685_MONOMER or MetaCyc_GJ76_6040_MONOMER or MetaCyc_GJ76_6427_MONOMER or MetaCyc_GJ76_6430_MONOMER.
- H2O + 1D-myo-inositol hexakisphosphate <=> phosphate + D-myo-inositol (1,2,3,4,5)-pentakisphosphate in the intracellular. MNXR62242_i (EC 3.1.3.62), encoded by MetaCyc_GJ76_8247_MONOMER.
- (S)-4,5-dihydroxypentane-2,3-dione <=> (2S,4S)-2-methyl-2,4-dihydroxydihydrofuran-3-one in the intracellular. MNXR20792_i, no gene assigned.
- H2O + (2S,4S)-2-methyl-2,4-dihydroxydihydrofuran-3-one <=> (2S,4S)-2-methyl-2,3,3,4-tetrahydroxytetrahydrofuran in the intracellular. MNXR20794_i, no gene assigned.
- 2-Hydroxy-2,4-pentadienoate <=> (3Z)-2-oxopent-3-enoate in the intracellular. MNXR63002_i, no gene assigned.
- H(+) + 3-isopropenyl-6-oxoheptanoate <=> 7-hydroxy-4-isopropenyl-7-methyloxepan-2-one in the intracellular. MNXR24096_i (EC 1.14.13.105), no gene assigned.
- double-stranded DNA <=> a 5'-phosphomononucleotide + single-stranded DNA in the intracellular. MNXR63874_i (EC 3.1.11.-), encoded by MetaCyc_GJ76_1894_MONOMER.
- single-stranded DNA <=> a short RNA Segment in the intracellular. MNXR63873_i (EC 2.7.7.-), encoded by MetaCyc_GJ76_6121_MONOMER.
- ADP + single-stranded DNA + phosphate <=> a supercoiled duplex DNA + ATP in the intracellular. MNXR63871_i, encoded by MetaCyc_GJ76_3_MONOMER or MetaCyc_GJ76_1523_MONOMER or MetaCyc_GJ76_1526_MONOMER or MetaCyc_GJ76_1725_MONOMER or MetaCyc_GJ76_2019_MONOMER or MetaCyc_GJ76_2022_MONOMER or MetaCyc_GJ76_2344_MONOMER or MetaCyc_GJ76_2392_MONOMER or MetaCyc_GJ76_2536_MONOMER or MetaCyc_GJ76_2819_MONOMER or MetaCyc_GJ76_2971_MONOMER or MetaCyc_GJ76_2975_MONOMER or MetaCyc_GJ76_2976_MONOMER or MetaCyc_GJ76_2995_MONOMER or MetaCyc_GJ76_3477_MONOMER or MetaCyc_GJ76_3677_MONOMER or MetaCyc_GJ76_4484_MONOMER or MetaCyc_GJ76_6436_MONOMER or MetaCyc_GJ76_6451_MONOMER or MetaCyc_GJ76_7209_MONOMER or MetaCyc_GJ76_7835_MONOMER or MetaCyc_GJ76_8911_MONOMER.
- (S)-4,5-dihydroxypentane-2,3-dione <=> (2R,4S)-2-methyl-2,4-dihydroxydihydrofuran-3-one in the intracellular. MNXR62124_i, no gene assigned.
- H2O + (2R,4S)-2-methyl-2,4-dihydroxydihydrofuran-3-one <=> (2R,4S)-2-methyltetrahydrofuran-2,3,3,4-tetrol in the intracellular. MNXR62125_i, no gene assigned.
- 2-acylglycerol <=> a monoacylglycerol in the intracellular. MNXR63184_i, no gene assigned.
- H(+) + an oxidized factor F420 + 5,10-methylenetetrahydromethanopterin(3-) <=> a reduced cofactor F420 + 5,10-(methanylylidene)tetrahydromethanopterin(2-) in the intracellular. MNXR19297_i (EC 1.5.99.9), no gene assigned.
- 4-(trimethylammonio)butanoate + L-carnitinyl-CoA <=> (R)-carnitine + gamma-butyrobetainyl-CoA in the intracellular. MNXR63868_i (EC 2.8.3.-), encoded by MetaCyc_GJ76_557_MONOMER.
- (R)-carnitine <=> (E)-4-(trimethylammonio)but-2-enoate + H2O in the intracellular. L-carnitine hydro-lyase [4-(trimethylammonio)but-2-enoate-forming] (EC 4.2.1.89), encoded by MetaCyc_GJ76_557_MONOMER.
- a (1->5)-α-L-arabinan oligosaccharide <=> an L-arabinan + H2O in the intracellular. MNXR19809_i (EC 3.2.1.99), encoded by MetaCyc_GJ76_8465_MONOMER.
- a DNA segment <=> a DNA segment in reverse orientation in the intracellular. MNXR24194_i (EC 5.99.1.-), encoded by MetaCyc_GJ76_5193_MONOMER or MetaCyc_GJ76_5913_MONOMER.
- H(+) + N-carbamoylglycine <=> hydantoin + H2O in the intracellular. MNXR10991_i (EC 3.5.2.2), encoded by MetaCyc_GJ76_1707_MONOMER.
- an epoxyqueuosine34 in tRNA <=> queuosine at position 34 of a tRNA in the intracellular. MNXR49556_i, no gene assigned.
- H(+) + benzoate + 2-Hydroxy-2,4-pentadienoate <=> 2,6-dioxo-6-phenylhexa-3-enoate + H2O in the intracellular. MNXR61823_i (EC 3.7.1.8), encoded by MetaCyc_GJ76_203_MONOMER.
- germacradienol <=> (1S,4aS)-1,4a-dimethyl-1,2,3,4,4a,5,6,8a-octahydronaphthalene + acetone in the intracellular. MNXR23832_i (EC 4.1.99.16), encoded by MetaCyc_GJ76_1907_MONOMER.
- H2O + (1S,4aS)-1,4a-dimethyl-1,2,3,4,4a,5,6,8a-octahydronaphthalene <=> (-)-geosmin in the intracellular. MNXR23833_i (EC 4.1.99.16), encoded by MetaCyc_GJ76_1907_MONOMER.
- DNA combined with exogenous DNA to form a recombinational junction <=> resolution of recombinational junction formation of two intact strands in the intracellular. MNXR19655_i (EC 3.1.22.4), encoded by MetaCyc_GJ76_5926_MONOMER or MetaCyc_GJ76_7337_MONOMER or MetaCyc_GJ76_7356_MONOMER.
- CoA + an apo aryl-carrier protein + APO-ENTB <=> ENTB-CPLX + a holo aryl-carrier protein + adenosine 3',5'-bisphosphate in the intracellular. MNXR20334_i, encoded by MetaCyc_GJ76_75_MONOMER or MetaCyc_GJ76_1464_MONOMER or MetaCyc_GJ76_6172_MONOMER or MetaCyc_GJ76_8233_MONOMER.
- CoA + VC0771-MONOMER <=> CPLX-7944 + adenosine 3',5'-bisphosphate in the intracellular. MNXR21150_i, encoded by MetaCyc_GJ76_75_MONOMER or MetaCyc_GJ76_1464_MONOMER or MetaCyc_GJ76_6172_MONOMER or MetaCyc_GJ76_8233_MONOMER.
- peptidylproline (ω = 180) <=> peptidylproline (ω = 0) in the intracellular. MNXR49336_i (EC 5.2.1.8), encoded by MetaCyc_GJ76_4436_MONOMER or MetaCyc_GJ76_7199_MONOMER or MetaCyc_GJ76_7200_MONOMER or MetaCyc_GJ76_7347_MONOMER.
- an insertion sequence element IS30 <=> an insertion sequence IS30 with integrated transposon in the intracellular. MNXR24206_i (EC 2.7.7.-), encoded by MetaCyc_GJ76_15_MONOMER or MetaCyc_GJ76_39_MONOMER or MetaCyc_GJ76_41_MONOMER or MetaCyc_GJ76_83_MONOMER or MetaCyc_GJ76_123_MONOMER or MetaCyc_GJ76_128_MONOMER or MetaCyc_GJ76_317_MONOMER or MetaCyc_GJ76_422_MONOMER or MetaCyc_GJ76_720_MONOMER or MetaCyc_GJ76_887_MONOMER or MetaCyc_GJ76_951_MONOMER or MetaCyc_GJ76_1023_MONOMER or MetaCyc_GJ76_1110_MONOMER or MetaCyc_GJ76_1111_MONOMER or MetaCyc_GJ76_1357_MONOMER or MetaCyc_GJ76_1358_MONOMER or MetaCyc_GJ76_1359_MONOMER or MetaCyc_GJ76_1385_MONOMER or MetaCyc_GJ76_1504_MONOMER or MetaCyc_GJ76_1575_MONOMER or MetaCyc_GJ76_1576_MONOMER or MetaCyc_GJ76_1924_MONOMER or MetaCyc_GJ76_1960_MONOMER or MetaCyc_GJ76_2089_MONOMER or MetaCyc_GJ76_2090_MONOMER or MetaCyc_GJ76_2185_MONOMER or MetaCyc_GJ76_2192_MONOMER or MetaCyc_GJ76_2276_MONOMER or MetaCyc_GJ76_2336_MONOMER or MetaCyc_GJ76_2337_MONOMER or MetaCyc_GJ76_2954_MONOMER or MetaCyc_GJ76_2982_MONOMER or MetaCyc_GJ76_3217_MONOMER or MetaCyc_GJ76_3220_MONOMER or MetaCyc_GJ76_3306_MONOMER or MetaCyc_GJ76_3398_MONOMER or MetaCyc_GJ76_3932_MONOMER or MetaCyc_GJ76_4165_MONOMER or MetaCyc_GJ76_4167_MONOMER or MetaCyc_GJ76_4373_MONOMER or MetaCyc_GJ76_5143_MONOMER or MetaCyc_GJ76_5218_MONOMER or MetaCyc_GJ76_5852_MONOMER or MetaCyc_GJ76_5888_MONOMER or MetaCyc_GJ76_6673_MONOMER or MetaCyc_GJ76_7204_MONOMER or MetaCyc_GJ76_7547_MONOMER or MetaCyc_GJ76_7551_MONOMER or MetaCyc_GJ76_7856_MONOMER or MetaCyc_GJ76_7965_MONOMER or MetaCyc_GJ76_7982_MONOMER or MetaCyc_GJ76_8536_MONOMER or MetaCyc_GJ76_8543_MONOMER or MetaCyc_GJ76_8544_MONOMER or MetaCyc_GJ76_8899_MONOMER.
- 3-methyladenine + a DNA containing a purinic site <=> a DNA with alkylated adenine + H2O in the intracellular. MNXR24216_i (EC 3.2.2.20), encoded by MetaCyc_GJ76_3017_MONOMER.
- H2O + an N-acetyl-D-galactosalaminyl-[glycoprotein] <=> Polysaccharide + N-acetyl-beta-D-galactosamine in the intracellular. MNXR62415_i (EC 3.2.1.52), encoded by MetaCyc_GJ76_5663_MONOMER.
- H2O + 2-O-(6-phospho-alpha-D-mannosyl)-D-glycerate <=> D-glycerate + D-mannopyranose 6-phosphate(2-) in the intracellular. 2-O-(6-phospho-alpha-D-mannosyl)-D-glycerate 6-phosphomannohydrolase (EC 3.2.1.170), encoded by MetaCyc_GJ76_1467_MONOMER.
- H2O + adenosylcobalamin 5'-phosphate <=> adenosylcobalamin + phosphate in the intracellular. MNXR9339_i (EC 3.1.3.73), no gene assigned.
- glycine + L-tyrosine zwitterion + L-aspartate(1-) + L-lysinium(1+) + L-threonine zwitterion + L-isoleucine zwitterion + L-leucine zwitterion + L-valine zwitterion + L-argininium(1+) + L-asparagine zwitterion + glutamate(1-) + L-glutamine zwitterion + L-proline + L-histidine zwitterion + L-alanine zwitterion + L-serine + L-cysteine zwitterion + L-methionine zwitterion + L-phenylalanine + L-tryptophan zwitterion + AMP + GMP(3-) + CMP + UMP(2-) + dAMP + dGMP(2-) + dCMP(2-) + dTMP + glycogen + ATP => ADP + phosphate + biomass in the biomass. BIOMASS_REACTION, no gene assigned.
- polypeptide <=> 2 polypeptide in the intracellular. MNXR19827_i (EC 3.4.11.-, 3.4.11.2, 3.4.21.-), encoded by MetaCyc_GJ76_1770_MONOMER or MetaCyc_GJ76_2335_MONOMER or MetaCyc_GJ76_2580_MONOMER or MetaCyc_GJ76_2690_MONOMER or MetaCyc_GJ76_4006_MONOMER or MetaCyc_GJ76_5831_MONOMER or MetaCyc_GJ76_6526_MONOMER or MetaCyc_GJ76_6556_MONOMER or MetaCyc_GJ76_7075_MONOMER or MetaCyc_GJ76_7078_MONOMER or MetaCyc_GJ76_7238_MONOMER or MetaCyc_GJ76_5827_MONOMER.
- 2-oxohept-3-enedioate <=> 2-oxohept-3-enedioate in the intracellular. MNXR15570_i (EC 5.3.3.-), encoded by MetaCyc_GJ76_52_MONOMER or MetaCyc_GJ76_8650_MONOMER or MetaCyc_GJ76_8703_MONOMER.
- hydrogen peroxide + 2 Betanidin <=> betanidin quinone + 2 H2O + Betanidin in the intracellular. MNXR63593_i (EC 1.11.1.7), encoded by MetaCyc_GJ76_905_MONOMER or MetaCyc_GJ76_4525_MONOMER.
- H2O + a phosphoprotein <=> protein polypeptide chain + phosphate in the intracellular. Phosphoprotein phosphohydrolase (EC 3.1.3.16), encoded by MetaCyc_GJ76_2281_MONOMER or MetaCyc_GJ76_2282_MONOMER or MetaCyc_GJ76_2852_MONOMER or MetaCyc_GJ76_4217_MONOMER or MetaCyc_GJ76_4421_MONOMER.
- ATP + protein polypeptide chain <=> a phosphoprotein + ADP in the intracellular. ATP:protein phosphotransferase (EC 2.7.1.13, 2.7.11.1, 2.7.11.10, 2.7.11.11, 2.7.11.12, 2.7.11.13, 2.7.11.17, 2.7.11.21, 2.7.11.22, 2.7.11.24, 2.7.11.25, 2.7.11.30, 2.7.11.8, 2.7.11.9, 2.7.12.1, 2.7.12.2), encoded by MetaCyc_GJ76_32_MONOMER or MetaCyc_GJ76_94_MONOMER or MetaCyc_GJ76_287_MONOMER or MetaCyc_GJ76_342_MONOMER or MetaCyc_GJ76_464_MONOMER or MetaCyc_GJ76_546_MONOMER or MetaCyc_GJ76_810_MONOMER or MetaCyc_GJ76_816_MONOMER or MetaCyc_GJ76_1525_MONOMER or MetaCyc_GJ76_1797_MONOMER or MetaCyc_GJ76_2018_MONOMER or MetaCyc_GJ76_2598_MONOMER or MetaCyc_GJ76_3303_MONOMER or MetaCyc_GJ76_3498_MONOMER or MetaCyc_GJ76_3499_MONOMER or MetaCyc_GJ76_3500_MONOMER or MetaCyc_GJ76_3502_MONOMER or MetaCyc_GJ76_3598_MONOMER or MetaCyc_GJ76_3599_MONOMER or MetaCyc_GJ76_3702_MONOMER or MetaCyc_GJ76_3811_MONOMER or MetaCyc_GJ76_3904_MONOMER or MetaCyc_GJ76_3959_MONOMER or MetaCyc_GJ76_4059_MONOMER or MetaCyc_GJ76_4190_MONOMER or MetaCyc_GJ76_4391_MONOMER or MetaCyc_GJ76_4440_MONOMER or MetaCyc_GJ76_5054_MONOMER or MetaCyc_GJ76_5307_MONOMER or MetaCyc_GJ76_5413_MONOMER or MetaCyc_GJ76_5414_MONOMER or MetaCyc_GJ76_5438_MONOMER or MetaCyc_GJ76_5439_MONOMER or MetaCyc_GJ76_5806_MONOMER or MetaCyc_GJ76_5848_MONOMER or MetaCyc_GJ76_6283_MONOMER or MetaCyc_GJ76_6452_MONOMER or MetaCyc_GJ76_6628_MONOMER or MetaCyc_GJ76_7093_MONOMER or MetaCyc_GJ76_7294_MONOMER or MetaCyc_GJ76_7693_MONOMER or MetaCyc_GJ76_7866_MONOMER or MetaCyc_GJ76_8012_MONOMER or MetaCyc_GJ76_8098_MONOMER or MetaCyc_GJ76_8358_MONOMER.
- H2O + beta-D-fructofuranoside <=> beta-D-fructofuranose + beta-D-fructofuranoside in the intracellular. MNXR63848_i (EC 3.2.1.26), encoded by MetaCyc_GJ76_8268_MONOMER.